Carbon fixation pathways in prokaryotes - Psychrobacter sp. KH172YL61
KEGG pathway pky00720
Organism: Psychrobacter sp. KH172YL61 (Prokaryotes > Bacteria > other Gammaproteobacteria > Psychrobacter)
The steps and any description are KEGG's general ones. This genome's genes are matched to them by orthology.
Class: Metabolism > Energy metabolism

Phosphate acetyltransferase-acetate kinase pathway, acetyl-CoA => acetate (module M00579, complete in this genome)
1) Acetyl-CoA <=> Acetyl phosphate. Acetyl-CoA + Orthophosphate <=> CoA + Acetyl phosphate (R00230, EC 2.3.1.8). Catalysed by phosphate acetyltransferase: PKHYL_03540.
2) Acetyl phosphate <=> Acetate. ATP + Acetate <=> ADP + Acetyl phosphate (R00315, EC 2.7.2.1). Catalysed by acetate kinase: PKHYL_03570.

Reductive citrate cycle (Arnon-Buchanan cycle) (module M00173, partly present)
1) Acetyl-CoA => Pyruvate. Reaction R01196 or R10866. No gene is listed for this step.
2) Pyruvate => Phosphoenolpyruvate. ATP + Pyruvate + H2O <=> AMP + Phosphoenolpyruvate + Orthophosphate (R00199, EC 2.7.9.2). Catalysed by pyruvate, water dikinase: ppsA (PKHYL_25520).
3) Phosphoenolpyruvate => Oxaloacetate. Reaction R00345. No gene is listed for this step.
4) Oxaloacetate => (S)-Malate. (S)-Malate + NAD+ <=> Oxaloacetate + NADH + H+ (R00342, EC 1.1.1.37). Catalysed by malate dehydrogenase: mdh (PKHYL_33690).
5) (S)-Malate <=> Fumarate. (S)-Malate <=> Fumarate + H2O (R01082, EC 4.2.1.2). Catalysed by fumarate hydratase, class II: fumC (PKHYL_08970).
6) Fumarate <=> Succinate. Quinone + Succinate <=> Hydroquinone + Fumarate (R02164, EC 1.3.5.1). Catalysed by succinate dehydrogenase flavoprotein subunit: sdhA (PKHYL_01720); succinate dehydrogenase cytochrome b subunit: sdhC (PKHYL_01680); succinate dehydrogenase membrane anchor subunit: sdhD (PKHYL_01690).
7) Succinate => Succinyl-CoA. ATP + Succinate + CoA <=> ADP + Orthophosphate + Succinyl-CoA (R00405, EC 6.2.1.5). Catalysed by succinyl-CoA synthetase alpha subunit: sucD (PKHYL_01830); succinyl-CoA synthetase beta subunit: sucC (PKHYL_01810).
8) Succinyl-CoA => 2-Oxoglutarate. Reaction R01197. No gene is listed for this step.
9) 2-Oxoglutarate => Isocitrate. Isocitrate + NADP+ <=> 2-Oxoglutarate + CO2 + NADPH + H+ (R00267, EC 1.1.1.42). Catalysed by isocitrate dehydrogenase: icd (PKHYL_05070).
10) Isocitrate => cis-Aconitate. Isocitrate <=> cis-Aconitate + H2O (R01900, EC 4.2.1.3). Catalysed by aconitate hydratase 2 / 2-methylisocitrate dehydratase: PKHYL_13060; aconitate hydratase A / 2-methylisocitrate dehydratase: PKHYL_39380, PKHYL_39390.
11) cis-Aconitate => Citrate. Citrate <=> cis-Aconitate + H2O (R01325, EC 4.2.1.3). Catalysed by aconitate hydratase 2 / 2-methylisocitrate dehydratase: PKHYL_13060; aconitate hydratase A / 2-methylisocitrate dehydratase: PKHYL_39380, PKHYL_39390.
12) Citrate => (3S)-Citryl-CoA. Reaction R01322. No gene is listed for this step.
13) (3S)-Citryl-CoA => Oxaloacetate + Acetyl-CoA. Reaction R00354. No gene is listed for this step.

Further reactions
Acetyl-CoA => Malonyl-CoA. ATP + Acetyl-CoA + HCO3- <=> ADP + Orthophosphate + Malonyl-CoA (R00742, EC 6.4.1.2). Catalysed by acetyl-CoA carboxylase, biotin carboxylase subunit: accC (PKHYL_22920); acetyl-CoA carboxylase carboxyl transferase subunit alpha: PKHYL_02690; acetyl-CoA carboxylase carboxyl transferase subunit beta: accD (PKHYL_07540); acetyl-CoA carboxylase biotin carboxyl carrier protein: accB (PKHYL_22910).
Acetoacetyl-CoA => Acetyl-CoA. 2 Acetyl-CoA <=> CoA + Acetoacetyl-CoA (R00238, EC 2.3.1.9). Catalysed by acetyl-CoA C-acetyltransferase: PKHYL_04480, fadA_1 (PKHYL_15130).
10-Formyltetrahydrofolate => 5,10-Methenyltetrahydrofolate. 5,10-Methenyltetrahydrofolate + H2O <=> 10-Formyltetrahydrofolate + H+ (R01655, EC 3.5.4.9). Catalysed by methylenetetrahydrofolate dehydrogenase (NADP+) / methenyltetrahydrofolate cyclohydrolase: PKHYL_30190.
5,10-Methenyltetrahydrofolate => 5,10-Methylenetetrahydrofolate. 5,10-Methylenetetrahydrofolate + NADP+ <=> 5,10-Methenyltetrahydrofolate + NADPH (R01220, EC 1.5.1.5). Catalysed by methylenetetrahydrofolate dehydrogenase (NADP+) / methenyltetrahydrofolate cyclohydrolase: PKHYL_30190.
5,10-Methylenetetrahydrofolate => 5-Methyltetrahydrofolate. 5-Methyltetrahydrofolate + NAD+ <=> 5,10-Methylenetetrahydrofolate + NADH + H+ (R07168, EC 1.5.1.54). Catalysed by methylenetetrahydrofolate reductase (NADH): metF (PKHYL_18510).
Acetate => Acetyl-CoA. ATP + Acetate + CoA <=> AMP + Diphosphate + Acetyl-CoA (R00235, EC 6.2.1.1). Catalysed by acetyl-CoA synthetase: acsA (PKHYL_03120).

Modules complete in this genome
Phosphate acetyltransferase-acetate kinase pathway, acetyl-CoA => acetate (M00579)
